Carbon fixation pathways in prokaryotes in Yersinia pestis (strain D106004)
Subsystem of Path2Models BMID000000140870, a genome-scale metabolic model of Yersinia pestis (strain D106004). It holds 26 reactions and 51 genes.
The model assigns no subsystems; reactions are grouped by the KEGG pathway of their KEGG reaction, so a group may be only a fragment of its pathway. Arrows are two-way because the pipeline did not curate directions.

1. Succinate:CoA ligase (ADP-forming) (MNXR4958_i), EC 6.2.1.4, 6.2.1.5
   ADP + phosphate + succinyl-CoA(5-) <=> CoA + succinate(2-) + ATP  (intracellular)
   Genes: YPD4_0970 or YPD4_0971

2. Succinate:(acceptor) oxidoreductase (MNXR55430_i), EC 1.3.5.1, 1.3.99.1
   H(+) + succinate(2-) + FAD <=> H(+) + FADH2 + fumarate(2-)  (intracellular)
   Genes: YPD4_0309 or YPD4_0310 or YPD4_0311 or YPD4_0312 or YPD4_0965 or YPD4_0966 or YPD4_0967

3. (S)-malate hydro-lyase (fumarate-forming) (MNXR2338_i), EC 4.2.1.2
   H2O + fumarate(2-) <=> (S)-malate  (intracellular)
   Genes: YPD4_1990 or YPD4_2923

4. (S)-malate:NAD+ oxidoreductase (MNXR3464_i), EC 1.1.1.299, 1.1.1.37, 1.1.1.38
   H(+) + NADH(2-) + oxaloacetate <=> NAD(+) + (S)-malate  (intracellular)
   Genes: YPD4_3237

5. succinyl-CoA:malate CoA-transferase (MNXR14596_i), EC 2.8.3.-
   succinyl-CoA(5-) + (S)-malate <=> (S)-malyl-CoA + succinate(2-)  (intracellular)
   Genes: YPD4_0970 or YPD4_0971

6. (S)-3-Hydroxybutanoyl-CoA:NAD+ oxidoreductase (MNXR2899_i), EC 1.1.1.157, 1.1.1.211, 1.1.1.35
   H(+) + NADH(2-) + acetoacetyl-CoA(4-) <=> (S)-3-hydroxybutanoyl-CoA(4-) + NAD(+)  (intracellular)
   Genes: YPD4_2542 or YPD4_3315

7. (S)-3-Hydroxybutanoyl-CoA hydro-lyase (MNXR1863_i), EC 4.2.1.-, 4.2.1.116, 4.2.1.17, 4.2.1.55
   H2O + crotonoyl-CoA(4-) <=> (S)-3-hydroxybutanoyl-CoA(4-)  (intracellular)
   Genes: YPD4_2542 or YPD4_3315

8. 5-methyltetrahydrofolate:NAD+ oxidoreductase (MNXR3644_i), EC 1.5.1.20
   H(+) + NADH(2-) + (6R)-5,10-methylenetetrahydrofolate <=> 5-methyltetrahydrofolate(2-) + NAD(+)  (intracellular)
   Genes: YPD4_0101 or YPD4_0252

9. isocitrate hydro-lyase (cis-aconitate-forming) (MNXR30609_i), EC 4.2.1.3
   H2O + cis-aconitate(3-) <=> isocitrate(3-)  (intracellular)
   Genes: YPD4_1952 or YPD4_2999

10. Isocitrate:NADP+ oxidoreductase (decarboxylating) (MNXR31729_i), EC 1.1.1.42
   CO(2) + 2-oxoglutarate + NADPH <=> NADP(+) + isocitrate(3-)  (intracellular)
   Genes: YPD4_2092

11. 3-oxopropanoate:NADP+ oxidoreductase (CoA-malonylating) (MNXR8994_i), EC 1.2.1.-, 1.2.1.18, 1.2.1.75
   H(+) + malonyl-CoA(5-) + NADPH <=> CoA + 3-oxopropanoate + NADP(+)  (intracellular)
   Genes: YPD4_2439

12. 5,10-methylenetetrahydrofolate:NADP+ oxidoreductase (MNXR3642_i), EC 1.5.1.5
   (6R)-5,10-methylenetetrahydrofolate + NADP(+) <=> (6R)-5,10-methenyltetrahydrofolate + NADPH  (intracellular)
   Genes: YPD4_2211

13. 5,10-Methenyltetrahydrofolate 5-hydrolase (decyclizing) (MNXR3641_i), EC 3.5.4.9, 6.3.4.3
   H2O + (6R)-5,10-methenyltetrahydrofolate <=> H(+) + 10-formyltetrahydrofolate(2-)  (intracellular)
   Genes: YPD4_2211

14. Formate:tetrahydrofolate ligase (ADP-forming) (MNXR2319_i), EC 3.5.4.9, 6.3.4.3
   ATP + formate + (6S)-5,6,7,8-tetrahydrofolate <=> 10-formyltetrahydrofolate(2-) + ADP + phosphate  (intracellular)
   Genes: YPD4_1572 or YPD4_2215 or YPD4_3282

15. formate:NADP+ oxidoreductase (MNXR6148_i), EC 1.2.1.2, 1.2.1.43
   formate + NADP(+) <=> CO(2) + NADPH  (intracellular)
   Genes: YPD4_0299 or YPD4_3569 or YPD4_3570 or YPD4_3571 or YPD4_3572

16. phosphate:oxaloacetate carboxy-lyase (adding phosphate;phosphoenolpyruvate-forming) (MNXR4381_i), EC 4.1.1.31
   H(+) + oxaloacetate + phosphate <=> CO(2) + H2O + phosphoenolpyruvate  (intracellular)
   Genes: YPD4_3461 or YPD4_0119

17. pyruvate:ferredoxin 2-oxidoreductase (CoA-acetylating) (MNXR56605_i), EC 1.2.7.-, 1.2.7.1
   H(+) + CO(2) + reduced ferredoxin + acetyl-CoA(4-) <=> CoA + oxidized ferredoxin + pyruvate  (intracellular)
   Genes: YPD4_1226 or YPD4_3001 or YPD4_3002 or YPD4_3003 or YPD4_3451 or YPD4_2043

18. 2-oxoglutarate:ferredoxin oxidoreductase (decarboxylating) (MNXR3972_i), EC 1.2.7.3
   2 H(+) + CO(2) + 2 reduced ferredoxin + succinyl-CoA(5-) <=> CoA + 2 oxidized ferredoxin + 2-oxoglutarate  (intracellular)
   Genes: YPD4_0968 or YPD4_0969 or YPD4_3001 or YPD4_3451

19. ATP:pyruvate,water phosphotransferase (MNXR4414_i), EC 2.7.9.2
   H2O + pyruvate + ATP <=> 2 H(+) + AMP + phosphoenolpyruvate + phosphate  (intracellular)
   Genes: YPD4_1443 or YPD4_1457 or YPD4_1824

20. citrate hydro-lyase (cis-aconitate-forming) (MNXR443_i), EC 4.2.1.3, 4.2.1.4
   H2O + cis-aconitate(3-) <=> citrate  (intracellular)
   Genes: YPD4_1952 or YPD4_2999

21. acetyl-CoA:oxaloacetate C-acetyltransferase [(pro-S)-carboxymethyl-forming, ADP-phosphorylating] (MNXR389_i), EC 2.3.3.8, 4.1.3.6
   CoA + citrate + ATP <=> acetyl-CoA(4-) + oxaloacetate + ADP + phosphate  (intracellular)
   Genes: YPD4_0964 or YPD4_1695

22. Acetate:CoA ligase (AMP-forming) (MNXR453_i), EC 6.2.1.1
   diphosphate(3-) + AMP + acetyl-CoA(4-) <=> CoA + acetate + ATP  (intracellular)
   Genes: YPD4_0220

23. ATP:acetate phosphotransferase (MNXR390_i), EC 2.7.2.1, 2.7.2.15
   acetyl phosphate(2-) + ADP <=> acetate + ATP  (intracellular)
   Genes: YPD4_2448

24. acetyl-CoA:phosphate acetyltransferase (MNXR4502_i), EC 2.3.1.8
   CoA + acetyl phosphate(2-) <=> acetyl-CoA(4-) + phosphate  (intracellular)
   Genes: YPD4_2447

25. Acetyl-CoA:carbon-dioxide ligase (ADP-forming) (MNXR358_i), EC 6.4.1.2
   H(+) + malonyl-CoA(5-) + ADP + phosphate <=> acetyl-CoA(4-) + ATP + bicarbonate  (intracellular)
   Genes: YPD4_0927 or YPD4_2522 or YPD4_3131 or YPD4_3132

26. 3-Hydroxypropionyl-CoA hydro-lyase (MNXR4458_i), EC 4.2.1.116, 4.2.1.17
   H2O + acryloyl-CoA(4-) <=> 3-hydroxypropanoyl-CoA(4-)  (intracellular)
   Genes: YPD4_2542 or YPD4_3315